One subsystem of NT5075 (franciscozorrilla/melanie_screen_GEMs), a genome-scale metabolic model of an organism or community that the file does not name: 4 reactions and 3 genes.
The model file names no subsystems; reactions are grouped by the subsystem or pathway that their identifiers have in BiGG, VMH, KEGG or MetaCyc, so a group may be only a fragment of its pathway.

- L-Malate + Nicotinamide adenine dinucleotide → CO2 + Nicotinamide adenine dinucleotide - reduced + Pyruvate in the cytosol. Malic enzyme (NAD) (EC 1.1.1.39), encoded by NC_012778_1_1364.
- L-Malate + Nicotinamide adenine dinucleotide phosphate → CO2 + Nicotinamide adenine dinucleotide phosphate - reduced + Pyruvate in the cytosol. Malic enzyme (NADP) (EC 1.1.1.40), encoded by NC_012778_1_1364.
- H2O + Diphosphate → H+ + 2 Phosphate in the cytosol. Inorganic diphosphatase (EC 3.6.1.1), encoded by NC_012778_1_464.
- ATP + Oxaloacetate → ADP + CO2 + Phosphoenolpyruvate in the cytosol. Phosphoenolpyruvate carboxykinase (EC 4.1.1.49), encoded by NC_012778_1_1097.

Subsystem: Anaplerotic Reactions